One subsystem of Pseudomonas_E_sp__S36_bc31__testmultiplegenomes_RAST_fbamodel_SEED_model (TheMEMOLab/SalmonMicrobialGenomeAtlas_SMGA), a genome-scale metabolic model of an organism or community that the file does not name: 14 reactions and 22 genes.
The model file names no subsystems; reactions are grouped by the subsystem or pathway that their identifiers have in BiGG, VMH, KEGG or MetaCyc, so a group may be only a fragment of its pathway.

reaction | equation | compartment | EC | gene rule | PMID
isocitrate glyoxylate lyase succinate forming | Isocitrate → Succinate + Glyoxalate | cytosol_0 | 4.1.3.1 | Pseudomonas_E_sp._S36_bc31__testmultiplegenomes.RAST.CDS.444 | -
Glycolate:NADP+ oxidoreductase | NADPH + Glyoxalate + H+ → NADP + Glycolate | cytosol_0 | 1.1.1.26, 1.1.1.79 | Pseudomonas_E_sp._S36_bc31__testmultiplegenomes.RAST.CDS.3149 or Pseudomonas_E_sp._S36_bc31__testmultiplegenomes.RAST.CDS.3149 | -
Glycolate oxygen 2 oxidoreductase | O2 + Glycolate → H2O2 + Glyoxalate | cytosol_0 | 1.1.3.15 | Pseudomonas_E_sp._S36_bc31__testmultiplegenomes.RAST.CDS.1871 | -
Glycolate:NAD+ oxidoreductase | NADH + Glyoxalate + H+ → NAD + Glycolate | cytosol_0 | 1.1.1.26, 1.1.1.29, 1.1.99.14 | Pseudomonas_E_sp._S36_bc31__testmultiplegenomes.RAST.CDS.3149 | -
glyoxylate carboxy lyase dimerizing tartronate semialdehyde forming | 2 Glyoxalate + H+ → CO2 + Tartronate semialdehyde | cytosol_0 | 4.1.1.47 | Pseudomonas_E_sp._S36_bc31__testmultiplegenomes.RAST.CDS.2446 | -
Glycerate NAD plus oxidoreductase | NAD + Glycerate ⇌ NADH + H+ + Tartronate semialdehyde | cytosol_0 | 1.1.1.60 | Pseudomonas_E_sp._S36_bc31__testmultiplegenomes.RAST.CDS.2448 | -
hydroxypyruvate aldose ketose isomerase | Hydroxypyruvate ⇌ Tartronate semialdehyde | cytosol_0 | 5.3.1.22 | Pseudomonas_E_sp._S36_bc31__testmultiplegenomes.RAST.CDS.2447 | -
Glycerate NADP plus oxidoreductase | NADP + Glycerate ⇌ NADPH + H+ + Tartronate semialdehyde | cytosol_0 | 1.1.1.60 | Pseudomonas_E_sp._S36_bc31__testmultiplegenomes.RAST.CDS.2448 | -
4 hydroxy 2 oxoglutarate glyoxylate lyase pyruvate forming | 4-Hydroxy-2-oxoglutarate ⇌ Pyruvate + Glyoxalate | cytosol_0 | 4.1.3.16, 4.1.3.42 | Pseudomonas_E_sp._S36_bc31__testmultiplegenomes.RAST.CDS.5689 and Pseudomonas_E_sp._S36_bc31__testmultiplegenomes.RAST.CDS.5689 | -
hydrogen-peroxide:hydrogen-peroxide oxidoreductase | 2 H2O + O2 → 2 H2O2 | cytosol_0 | 1.11.1.21, 1.11.1.6 | Pseudomonas_E_sp._S36_bc31__testmultiplegenomes.RAST.CDS.682 or Pseudomonas_E_sp._S36_bc31__testmultiplegenomes.RAST.CDS.4909 or Pseudomonas_E_sp._S36_bc31__testmultiplegenomes.RAST.CDS.4072 | -
10-Formyltetrahydrofolate amidohydrolase | H2O + 10-Formyltetrahydrofolate → Formate + H+ + Tetrahydrofolate | cytosol_0 | 3.5.1.10 | Pseudomonas_E_sp._S36_bc31__testmultiplegenomes.RAST.CDS.5609 or Pseudomonas_E_sp._S36_bc31__testmultiplegenomes.RAST.CDS.4737 | -
Formate:NAD+ oxidoreductase | NAD + Formate → NADH + CO2 | cytosol_0 | 1.17.1.9, 1.2.1.2 | Pseudomonas_E_sp._S36_bc31__testmultiplegenomes.RAST.CDS.1014 or (Pseudomonas_E_sp._S36_bc31__testmultiplegenomes.RAST.CDS.1012 or Pseudomonas_E_sp._S36_bc31__testmultiplegenomes.RAST.CDS.1011) or Pseudomonas_E_sp._S36_bc31__testmultiplegenomes.RAST.CDS.3861 or Pseudomonas_E_sp._S36_bc31__testmultiplegenomes.RAST.CDS.1013 | -
L-Glutamate:ferredoxin oxidoreductase (transaminating) | 2-Oxoglutarate + L-Glutamine + 2 H+ + 2 Reducedferredoxin → 2 L-Glutamate + 2 Oxidizedferredoxin | cytosol_0 | 1.4.7.1 | Pseudomonas_E_sp._S36_bc31__testmultiplegenomes.RAST.CDS.5485 | -
2-Phosphoglycolate phosphohydrolase | H2O + 2-Phosphoglycolate → Phosphate + Glycolate | cytosol_0 | 3.1.3.18 | (Pseudomonas_E_sp._S36_bc31__testmultiplegenomes.RAST.CDS.4842 or Pseudomonas_E_sp._S36_bc31__testmultiplegenomes.RAST.CDS.4043) or Pseudomonas_E_sp._S36_bc31__testmultiplegenomes.RAST.CDS.6114 or Pseudomonas_E_sp._S36_bc31__testmultiplegenomes.RAST.CDS.6114 or Pseudomonas_E_sp._S36_bc31__testmultiplegenomes.RAST.CDS.6016 | -

Genes: Pseudomonas_E_sp._S36_bc31__testmultiplegenomes.RAST.CDS.444, Pseudomonas_E_sp._S36_bc31__testmultiplegenomes.RAST.CDS.3149, Pseudomonas_E_sp._S36_bc31__testmultiplegenomes.RAST.CDS.682, Pseudomonas_E_sp._S36_bc31__testmultiplegenomes.RAST.CDS.4909, Pseudomonas_E_sp._S36_bc31__testmultiplegenomes.RAST.CDS.4072, Pseudomonas_E_sp._S36_bc31__testmultiplegenomes.RAST.CDS.1014, Pseudomonas_E_sp._S36_bc31__testmultiplegenomes.RAST.CDS.1012, Pseudomonas_E_sp._S36_bc31__testmultiplegenomes.RAST.CDS.1011, Pseudomonas_E_sp._S36_bc31__testmultiplegenomes.RAST.CDS.3861, Pseudomonas_E_sp._S36_bc31__testmultiplegenomes.RAST.CDS.1013, Pseudomonas_E_sp._S36_bc31__testmultiplegenomes.RAST.CDS.2448, Pseudomonas_E_sp._S36_bc31__testmultiplegenomes.RAST.CDS.2447, Pseudomonas_E_sp._S36_bc31__testmultiplegenomes.RAST.CDS.2446, Pseudomonas_E_sp._S36_bc31__testmultiplegenomes.RAST.CDS.1871, Pseudomonas_E_sp._S36_bc31__testmultiplegenomes.RAST.CDS.5689, Pseudomonas_E_sp._S36_bc31__testmultiplegenomes.RAST.CDS.5609, Pseudomonas_E_sp._S36_bc31__testmultiplegenomes.RAST.CDS.4737, Pseudomonas_E_sp._S36_bc31__testmultiplegenomes.RAST.CDS.5485, Pseudomonas_E_sp._S36_bc31__testmultiplegenomes.RAST.CDS.4842, Pseudomonas_E_sp._S36_bc31__testmultiplegenomes.RAST.CDS.4043, Pseudomonas_E_sp._S36_bc31__testmultiplegenomes.RAST.CDS.6114, Pseudomonas_E_sp._S36_bc31__testmultiplegenomes.RAST.CDS.6016

Subsystem: Glyoxylate and dicarboxylate metabolism